Organism: Rattus norvegicus
Category: Metabolite Pathway / Metabolic
Propagated by homology from SMP0023929

Description:
A triglyceride (TG, triacylglycerol, TAG, or triacylglyceride) is an ester derived from glycerol and three fatty acids. Triglycerides are the main constituents of body fat in humans and other animals, as well as vegetable fat. They are also present in the blood to enable the bidirectional transference of adipose fat and blood glucose from the liver, and are a major component of human skin oils. (Wikipedia) De novo biosynthesis of triglycerides is also known as the phosphatidic acid pathway, and it is mainly associated with the liver and adipose tissue. All membrane-localized enzymes are coloured dark green in the image. First, dihydroxyacetone phosphate (or glycerone phosphate) from glycolysis is used by the cytosolic enzyme glycerol-3-phosphate dehydrogenase [NAD(+)] to synthesize sn-glycerol 3-phosphate. Second, the mitochondrial outer membrane enzyme glycerol-3-phosphate acyltransferase esterifies an acyl-group to the sn-1 position of sn-glycerol 3-phosphate to form 1-acyl-sn-glycerol 3-phosphate (lysophosphatidic acid or LPA). The next three steps are localized to the endoplasmic reticulum membrane. The enzyme 1-acyl-sn-glycerol-3-phosphate acyltransferase converts LPA into phosphatidic acid (1,2-diacyl-sn-glycerol 3-phosphate) by esterifying an acyl-group to the sn-2 position of the glycerol backbone. Next, magnesium-dependent phosphatidate phosphatase catalyzes the conversion of phosphatidic acid into diacylglycerol. Last, the enzyme diacylglycerol O-acyltransferase synthesizes triacylglycerol from diacylglycerol and a fatty acyl-CoA.

Reactions among these elements:
1. Dihydroxyacetone phosphate + NADH => Glycerol 3-phosphate + NAD; catalysed by Glycerol-3-phosphate dehydrogenase [NAD(+)], cytoplasmic
2. Nervonoyl-CoA + Glycerol 3-phosphate => Coenzyme A + LysoPA(24:1(15Z)/0:0); catalysed by Glycerol-3-phosphate acyltransferase (Gpat2)
3. LysoPA(24:1(15Z)/0:0) + Gondoyl-CoA => Coenzyme A + PA(24:1(15Z)/20:1(11Z)); catalysed by 1-Acyl-sn-glycerol-3-phosphate acyltransferase
4. PA(24:1(15Z)/20:1(11Z)) + Water => DG(24:1(15Z)/20:1(11Z)/0:0) + Phosphate; catalysed by Phosphatidate phosphatase
5. DG(24:1(15Z)/20:1(11Z)/0:0) + Eicosatetraenoyl-CoA => TG(24:1(15Z)/20:1(11Z)/20:4(8Z,11Z,14Z,17Z)) + Coenzyme A; catalysed by Diacylglycerol O-acyltransferase

Proteins:
Glycerol-3-phosphate dehydrogenase [NAD(+)], cytoplasmic (Gpd1, Q5I0F4)

Metabolites:
Coenzyme A; DG(24:1(15Z)/20:1(11Z)/0:0); Dihydroxyacetone phosphate; Eicosatetraenoyl-CoA; Glycerol 3-phosphate; Gondoyl-CoA; Hydrogen Ion; LysoPA(24:1(15Z)/0:0); NAD; NADH; Nervonoyl-CoA; PA(24:1(15Z)/20:1(11Z)); Phosphate; TG(24:1(15Z)/20:1(11Z)/20:4(8Z,11Z,14Z,17Z)); Water

References:
PMID 15057822, PMID 22673903

Pathway: De Novo Triacylglycerol Biosynthesis TG(24:1(15Z)/20:1(11Z)/20:4(8Z,11Z,14Z,17Z)) (SMP0172724)